De Novo Triacylglycerol Biosynthesis TG(a-25:0/i-15:0/i-20:0) (SMP0039370, PW040274)

Organism: Homo sapiens
Category: Metabolite Pathway / Metabolic

Description:
A triglyceride (TG, triacylglycerol, TAG, or triacylglyceride) is an ester derived from glycerol and three fatty acids. Triglycerides are the main constituents of body fat in humans and other animals, as well as vegetable fat. They are also present in the blood to enable the bidirectional transference of adipose fat and blood glucose from the liver, and are a major component of human skin oils. (Wikipedia) De novo biosynthesis of triglycerides is also known as the phosphatidic acid pathway, and it is mainly associated with the liver and adipose tissue. All membrane-localized enzymes are coloured dark green in the image. First, dihydroxyacetone phosphate (or glycerone phosphate) from glycolysis is used by the cytosolic enzyme glycerol-3-phosphate dehydrogenase [NAD(+)] to synthesize sn-glycerol 3-phosphate. Second, the mitochondrial outer membrane enzyme glycerol-3-phosphate acyltransferase esterifies an acyl-group to the sn-1 position of sn-glycerol 3-phosphate to form 1-acyl-sn-glycerol 3-phosphate (lysophosphatidic acid or LPA). The next three steps are localized to the endoplasmic reticulum membrane. The enzyme 1-acyl-sn-glycerol-3-phosphate acyltransferase converts LPA into phosphatidic acid (1,2-diacyl-sn-glycerol 3-phosphate) by esterifying an acyl-group to the sn-2 position of the glycerol backbone. Next, magnesium-dependent phosphatidate phosphatase catalyzes the conversion of phosphatidic acid into diacylglycerol. Last, the enzyme diacylglycerol O-acyltransferase synthesizes triacylglycerol from diacylglycerol and a fatty acyl-CoA.

Reactions and transport:
1. NADH + Dihydroxyacetone phosphate + Hydrogen Ion => NAD + Glycerol 3-phosphate; catalyst: Glycerol-3-phosphate dehydrogenase [NAD(+)], cytoplasmic (GPD1)
2. Anteisopentacosanoyl-CoA + Glycerol 3-phosphate => Coenzyme A + LPA(a-25:0/0:0); catalyst: Glycerol-3-phosphate acyltransferase 1, mitochondrial (GPAM)
3. LPA(a-25:0/0:0) + Isopentadecanoyl-CoA => Coenzyme A + PA(a-25:0/i-15:0); catalyst: 1-acyl-sn-glycerol-3-phosphate acyltransferase alpha (AGPAT1)
4. Water + PA(a-25:0/i-15:0) => DG(a-25:0/i-15:0/0:0) + Phosphate; catalyst: Phosphatidate phosphatase LPIN1 (LPIN1)
5. DG(a-25:0/i-15:0/0:0) + Isoeicosanoyl-CoA => Coenzyme A + TG(a-25:0/i-15:0/i-20:0); catalyst: Diacylglycerol O-acyltransferase 1 (DGAT1)

Linked pathways:
Glycolysis via Dihydroxyacetone phosphate

Proteins:
Glycerol-3-phosphate acyltransferase 1, mitochondrial (GPAM, Q9HCL2); Glycerol-3-phosphate dehydrogenase [NAD(+)], cytoplasmic (GPD1, P21695); 1-acyl-sn-glycerol-3-phosphate acyltransferase alpha (AGPAT1, Q99943); Diacylglycerol O-acyltransferase 1 (DGAT1, O75907); Phosphatidate phosphatase LPIN1 (LPIN1, Q14693)

Metabolites:
Anteisopentacosanoyl-CoA; Coenzyme A; DG(a-25:0/i-15:0/0:0); Dihydroxyacetone phosphate; Glycerol 3-phosphate; Hydrogen Ion; Isoeicosanoyl-CoA; Isopentadecanoyl-CoA; LPA(a-25:0/0:0); NAD; NADH; PA(a-25:0/i-15:0); Phosphate; TG(a-25:0/i-15:0/i-20:0); Water

References:
PMID 18238778, PMID 21873652, PMID 16214399, PMID 8944226, PMID 24549054, PMID 7772607, PMID 14702039, PMID 17974005